Starch and sucrose metabolism in Geobacillus sp. (strain Y412MC52)
Subsystem of Path2Models BMID000000141119, a genome-scale metabolic model of Geobacillus sp. (strain Y412MC52). It holds 24 reactions and 37 genes.
The model assigns no subsystems; reactions are grouped by the KEGG pathway of their KEGG reaction, so a group may be only a fragment of its pathway. Arrows are two-way because the pipeline did not curate directions.

reaction | equation | compartment | EC | gene rule | PMID
alpha-D-Glucose 6-phosphate ketol-isomerase | beta-D-fructofuranose 6-phosphate(2-) ⇌ alpha-D-glucose 6-phosphate(2-) | intracellular | 5.3.1.9 | GYMC52_3028 or MetaCyc_GH52_3140_MONOMER | -
alpha-D-Glucose 1-phosphate 1,6-phosphomutase | alpha-D-glucose 6-phosphate(2-) ⇌ alpha-D-glucose 1-phosphate(2-) | intracellular | 5.4.2.10, 5.4.2.2, 5.4.2.5, 5.4.2.6, 5.4.2.8 | GYMC52_0364 or GYMC52_0509 or MetaCyc_GH52_414_MONOMER or MetaCyc_GH52_583_MONOMER | -
UTP:alpha-D-glucose-1-phosphate uridylyltransferase | H(+) + diphosphate(3-) + UDP-D-glucose(2-) ⇌ H(+) + UTP (3-) + alpha-D-glucose 1-phosphate(2-) | intracellular | 2.7.7.9 | GYMC52_3391 or MetaCyc_GH52_3506_MONOMER or MetaCyc_GH52_3525_MONOMER | -
ATP:alpha-D-glucose-1-phosphate adenylyltransferase | H(+) + ATP + alpha-D-glucose 1-phosphate(2-) ⇌ diphosphate(3-) + ADP-D-glucose | intracellular | 2.7.7.27 | GYMC52_2995 or GYMC52_2996 or MetaCyc_GH52_3090_MONOMER or MetaCyc_GH52_3089_MONOMER | -
ADP-glucose:1,4-alpha-D-glucan 4-alpha-D-glucosyltransferase | linear maltodextrin + ADP ⇌ ADP-D-glucose + linear maltodextrin | intracellular | 2.4.1.21 | GYMC52_2994 | -
1,4-alpha-D-Glucan:1,4-alpha-D-glucan 6-alpha-D-(1,4-alpha-D-glucano)-transferase | linear maltodextrin ⇌ starch | intracellular | 2.4.1.18 | GYMC52_2997 | -
1,4-alpha-D-Glucan glucanohydrolase | starch ⇌ starch + H2O | intracellular | 3.2.1.1 | GYMC52_0636 or GYMC52_3303 | -
1,4-alpha-D-Glucan:orthophosphate alpha-D-glucosyltransferase | linear maltodextrin + alpha-D-glucose 1-phosphate(2-) ⇌ starch + phosphate | intracellular | 2.4.1.1 | GYMC52_2993 | -
1,4-alpha-D-Glucan:1,4-alpha-D-glucan 4-alpha-D-glycosyltransferase | maltose ⇌ D-glucopyranose + linear maltodextrin | intracellular | 2.4.1.25 | GYMC52_0527 | -
alpha,alpha-Trehalose-6-phosphate phosphoglucohydrolase | H2O + alpha,alpha-trehalose 6-phosphate(2-) ⇌ D-glucopyranose + beta-D-glucose 6-phosphate(2-) | intracellular | 3.2.1.122, 3.2.1.93 | GYMC52_1683 | -
beta-D-Glucose 1-phosphate 1,6-phosphomutase | beta-D-glucose 1-phosphate(2-) ⇌ beta-D-glucose 6-phosphate(2-) | intracellular | 5.4.2.6 | GYMC52_1059 or MetaCyc_GH52_1134_MONOMER | -
ATP:alpha-D-glucose 6-phosphotransferase | H(+) + alpha-D-glucose 6-phosphate(2-) + ADP ⇌ ATP + alpha-D-glucose | intracellular | 2.7.1.1, 2.7.1.2 | GYMC52_2475 | -
sucrose alpha-glucohydrolase | sucrose + H2O ⇌ beta-D-fructofuranose + alpha-D-glucose | intracellular | 3.2.1.20, 3.2.1.21, 3.2.1.22, 3.2.1.26, 3.2.1.48 | GYMC52_0527 or GYMC52_3539 | -
maltose glucohydrolase | maltose + H2O ⇌ 2 alpha-D-glucose | intracellular | 3.2.1.20 | GYMC52_0527 | -
alpha-D-Glucose 6-phosphate phosphohydrolase | H2O + alpha-D-glucose 6-phosphate(2-) ⇌ phosphate + alpha-D-glucose | intracellular | 3.1.3.9 | GYMC52_2475 | -
ATP:D-fructose 6-phosphotransferase | H(+) + ADP + beta-D-fructofuranose 6-phosphate(2-) ⇌ beta-D-fructofuranose + ATP | intracellular | 2.7.1.1, 2.7.1.4 | GYMC52_3331 or MetaCyc_GH52_1923_MONOMER | -
Sucrose 6-phosphate fructohydrolase | H2O + Sucrose 6-phosphate ⇌ beta-D-fructofuranose + alpha-D-glucose 6-phosphate(2-) | intracellular | 3.2.1.26, 3.2.1.- | GYMC52_3539 | -
UDP-glucose:NAD+ 6-oxidoreductase | H2O + UDP-D-glucose(2-) + 2 NAD(+) ⇌ 3 H(+) + 2 NADH(2-) + UDP-alpha-D-glucuronate(3-) | intracellular | 1.1.1.22 | GYMC52_0766 or GYMC52_3375 or MetaCyc_GH52_840_MONOMER or MetaCyc_GH52_3402_MONOMER or MetaCyc_GH52_3490_MONOMER | -
protein-Npi-phospho-L-histidine:sugar phosphotransferase | 2 H(+) + Sucrose 6-phosphate + Protein histidine ⇌ sucrose + Protein N(pi)-phospho-L-histidine | intracellular | 2.7.1.69 | GYMC52_3540 | -
R02780 | 2 H(+) + alpha,alpha-trehalose 6-phosphate(2-) + Protein histidine ⇌ alpha,alpha-trehalose + Protein N(pi)-phospho-L-histidine | intracellular | 2.7.1.69 | GYMC52_1684 or GYMC52_3542 | -
Protein-N(pai)-phosphohistidine:sugar N(pai)-phosphotransferase | 2 H(+) + maltose 6'-phosphate(2-) + Protein histidine ⇌ maltose + Protein N(pi)-phospho-L-histidine | intracellular | 2.7.1.69 | GYMC52_3542 | -
sucrose-6F-phosphate phosphohydrolase | sucrose + phosphate ⇌ sucrose 6(F)-phosphate(2-) + H2O | intracellular | 3.1.3.24 | MetaCyc_GH52_3654_MONOMER | -
D-xylose xylohydrolase | H2O + 1,4-beta-D-Xylan ⇌ D-xylose + 1,4-beta-D-Xylan | intracellular | 3.2.1.37 | GYMC52_1835 | -
1,4-(1,3;1,4)-beta-D-Glucan 4-glucanohydrolase | H2O + Cellulose ⇌ cellobiose + Cellulose | intracellular | 3.2.1.4, 3.2.1.91 | GYMC52_2749 | -